AGORA2 Streptococcus agalactiae MRI Z1 205: Nucleotide salvage pathway
Organism: Streptococcus agalactiae MRI Z1 205
4 reactions and 8 genes.

1. Adenine Phosphoribosyltransferase (ADPT), EC 2.4.2.7, 2.4.2.8
   Adenine + 5-Phospho-alpha-D-ribose 1-diphosphate -> AMP + Diphosphate  (cytosol)
   Genes: SAG0118_RS0100575 or QOR44_RS06015

2. Guanine Phosphoribosyltransferase (GUAPRT), EC 2.4.2.22, 2.4.2.7, 2.4.2.8
   Guanine + 5-Phospho-alpha-D-ribose 1-diphosphate -> GMP + Diphosphate  (cytosol)
   Genes: SAG0118_RS0103235 or hpt

3. Hypoxanthine Phosphoribosyltransferase (Hypoxanthine) (HXPRT), EC 2.4.2.8
   Hypoxanthine + 5-Phospho-alpha-D-ribose 1-diphosphate -> IMP + Diphosphate  (cytosol)
   Genes: SAG0118_RS0103235 or hpt

4. uracil phosphoribosyltransferase (UPPRT), EC 2.4.2.9
   5-Phospho-alpha-D-ribose 1-diphosphate + uracil -> Diphosphate + UMP  (cytosol)
   Genes: SAG0118_RS0107430 and (upp or SAG0118_RS0108440 or SAG0118_RS0107430 or QOR44_RS02145)